lane121s003965_shovill (franciscozorrilla/soil_auxo): Transport, Outer Membrane
Organism: an organism or community that the file does not name
11 reactions and 1 gene.
The model file names no subsystems; reactions are grouped by the subsystem or pathway that their identifiers have in BiGG, VMH, KEGG or MetaCyc, so a group may be only a fragment of its pathway.

1. 1,4-alpha-D-glucan transport via diffusion (extracellular to periplasm) irreversible, EC 2.4.1.161
   1,4-alpha-D-glucan [extracellular space] → 1,4-alpha-D-glucan [periplasm]
   MetaNetX MNXR94694

2. 2 5 diketo D gluconate transport via diffusion  extracellular to periplasm
   2,5-diketo-D-gluconate [extracellular space] ⇌ 2,5-diketo-D-gluconate [periplasm]

3. 3-methylbutanoic acid transport via diffusion (extracellular to periplasm)
   3-Methylbutanoic acid [extracellular space] ⇌ 3-Methylbutanoic acid [periplasm]
   Genes: contig00002_318
   MetaNetX MNXR94918

4. Benzoate transport via diffusion (extracellular to periplasm)
   Benzoate [extracellular space] ⇌ Benzoate [periplasm]
   Genes: contig00002_318
   Rhea 32811, 32812; MetaNetX MNXR96370

5. Deoxyadenosine transport via diffusion (extracellular to periplasm)
   Deoxyadenosine [extracellular space] ⇌ Deoxyadenosine [periplasm]
   MetaNetX MNXR97081

6. Deoxycytidine transport via diffusion (extracellular to periplasm)
   Deoxycytidine [extracellular space] ⇌ Deoxycytidine [periplasm]
   MetaNetX MNXR97208

7. Deoxyuridine transport via diffusion (extracellular to periplasm)
   Deoxyuridine [extracellular space] ⇌ Deoxyuridine [periplasm]
   MetaNetX MNXR97819

8. Guanine transport via diffusion (extracellular to periplasm)
   Guanine [extracellular space] ⇌ Guanine [periplasm]
   Genes: contig00002_318
   MetaNetX MNXR100465

9. Cytosine transport in via diffusion
   5-Methylcytosine [extracellular space] ⇌ 5-Methylcytosine [periplasm]

10. Nitrogen exchange, diffusion (extra-organism to periplasm)
   Nitrogen [extracellular space] ⇌ Nitrogen [periplasm]
   Genes: contig00002_318
   MetaNetX MNXR101799

11. Oxalate:Formate antiporter (extracellular to periplasm)
   Oxalate [extracellular space] ⇌ Oxalate [periplasm]
   Genes: contig00002_318
   MetaNetX MNXR102238